Staphylococcus_aureus_subsp._aureus_MW2_SEED_model (yw595/SEED): Phenylalanine and Tyrosine Branches from Chorismate
Organism: Staphylococcus aureus subsp. aureus MW2
4 reactions and 3 genes.

1. L-Tyrosine:2-oxoglutarate aminotransferase (rxn00527), EC 2.6.1.1, 2.6.1.9
   2-Oxoglutarate + L-Tyrosine <-> L-Glutamate + p-hydroxyphenylpyruvate  (cytosol)
   Genes: peg.2596 and peg.686

2. L-Phenylalanine:2-oxoglutarate aminotransferase (rxn00493), EC 2.6.1.1, 2.6.1.9
   2-Oxoglutarate + L-Phenylalanine <-> L-Glutamate + Phenylpyruvate  (cytosol)
   Genes: peg.2596 and peg.686

3. L-Aspartate:2-oxoglutarate aminotransferase (rxn01270), EC 2.6.1.57
   Oxaloacetate + Pretyrosine <-> L-Aspartate + Prephenate  (cytosol)
   Genes: peg.686

4. Prephenate:NADP+ oxidoreductase(decarboxylating) (rxn01269), EC 1.3.1.13
   NADP + Prephenate -> NADPH + CO2 + p-hydroxyphenylpyruvate  (cytosol)
   Genes: peg.1252